Geraniol degradation in Arthrobacter chlorophenolicus (strain A6 / ATCC 700700 / DSM 12829 / JCM 12360)
Subsystem of Path2Models BMID000000141530, a genome-scale metabolic model of Arthrobacter chlorophenolicus (strain A6 / ATCC 700700 / DSM 12829 / JCM 12360). It holds 10 reactions and 6 genes.
The model assigns no subsystems; reactions are grouped by the KEGG pathway of their KEGG reaction, so a group may be only a fragment of its pathway. Arrows are two-way because the pipeline did not curate directions.

1. 3-methylcrotonyl-CoA:acetyl-CoA C-acyltransferase (MNXR17834_i), EC 2.3.1.16
   CoA + 5-methyl-3-oxo-4-hexenoyl-CoA ⇌ acetyl-CoA(4-) + 3-methylbut-2-enoyl-CoA  (intracellular)
   Genes: Achl_1648

2. 7-methyl-3-oxo-6-octenoyl-CoA:acetyl-CoA C-acyltransferase (MNXR60653_i), EC 2.3.1.-, 2.3.1.16
   CoA + 7-methyl-3-oxooct-6-enoyl-CoA OK ⇌ acetyl-CoA(4-) + 5-methylhex-4-enoyl-CoA  (intracellular)
   Genes: Achl_1648

3. R08092 (MNXR60654_i), EC 1.3.99.-
   FADH2 + (2E)-5-methylhexa-2,4-dienoyl-CoA ⇌ 5-methylhex-4-enoyl-CoA + FAD  (intracellular)
   Genes: Achl_3742

4. 3-hydroxy-5-methylhex-4-enoyl-CoA hydro-lyase (MNXR17832_i), EC 4.2.1.-, 4.2.1.17
   H2O + (2E)-5-methylhexa-2,4-dienoyl-CoA ⇌ 3-hydroxy-5-methylhex-4-enoyl-CoA  (intracellular)
   Genes: Achl_0631 or Achl_0633

5. 3-hydroxy-3-(4-methylpent-3-en-1-yl)glutaryl-CoA acetate-lyase (7-methyl-3-oxooct-6-enoyl-CoA-forming) (MNXR56735_i), EC 4.1.3.26, 4.1.3.4
   4 H(+) + acetate + 7-methyl-3-oxooct-6-enoyl-CoA OK ⇌ 4 H(+) + 3-hydroxy-3-(4-methylpent-3-en-1-yl)glutaryl-CoA(5-)  (intracellular)
   Genes: Achl_0192

6. R08087 (MNXR17827_i), EC 1.2.1.-
   H2O + (R)-(+)-citronellal + NAD(+) ⇌ H(+) + H(+) + NADH(2-) + citronellate  (intracellular)
   Genes: Achl_1326

7. R08096 (MNXR17835_i), EC 1.2.1.-
   H2O + (S)-(-)-citronellal + NAD(+) ⇌ H(+) + H(+) + NADH(2-) + citronellate  (intracellular)
   Genes: Achl_1326

8. alcohol dehydrogenase [NAD(P)+] (MNXR61377_i), EC 1.1.1.-
   (R)-(+)-citronellol + NAD(+) ⇌ H(+) + NADH(2-) + (R)-(+)-citronellal  (intracellular)
   Genes: Achl_1326

9. R08084 (MNXR17824_i), EC 1.1.1.183
   H(+) + (R)-(+)-citronellal + NADPH ⇌ NADP(+) + (R)-(+)-citronellol  (intracellular)
   Genes: Achl_1326

10. alcohol dehydrogenase [NAD(P)+] (MNXR61378_i), EC 1.1.1.-
   H(+) + NADH(2-) + (S)-(-)-citronellal ⇌ NAD(+) + (S)-(-)-citronellol  (intracellular)
   Genes: Achl_1326

Genes: Achl_1648, Achl_3742, Achl_0631, Achl_0633, Achl_1326, Achl_0192